Citric acid cycle in Bifidobacterium adolescentis ATCC 15703
Subsystem of Bifidobacterium adolescentis ATCC 15703 (Anna-cell/mimeco), a genome-scale metabolic model of Bifidobacterium adolescentis ATCC 15703. It holds 18 reactions and 10 genes.

- Citrate <-> cis-Aconitate + H2O in the cytosol. aconitase (half-reaction A, Citrate hydro-lyase) (EC 4.2.1.3), encoded by 367928.17.peg.1137 and 367928.17.peg.1137.
- cis-Aconitate + H2O <-> Isocitrate in the cytosol. aconitase (half-reaction B, Isocitrate hydro-lyase) (EC 4.2.1.3), encoded by 367928.17.peg.1137 and 367928.17.peg.1137.
- Isocitrate + NADP+ -> 2-Oxoglutarate + CO2 + NADPH in the cytosol. Isocitrate Dehydrogenase (NADP) (EC 1.1.1.42), encoded by 367928.6.843_7.peg.
- 2-Oxoglutarate + H+ + Thiamine diphosphate -> 3-Carboxy-1-hydroxypropyl-ThPP + CO2 in the cytosol. 2-oxoglutarate dehydrogenase (EC 1.2.4.2), encoded by 367928.6.1024_13.peg.
- 3-Carboxy-1-hydroxypropyl-ThPP + lipoamide <-> S-Succinyldihydrolipoamide + Thiamine diphosphate in the cytosol. 3-Carboxy-1-hydroxypropyl-ThPP:lipoamide (EC 1.2.4.2), encoded by 367928.6.1024_13.peg.
- Citrate + CoA + H+ <-> Acetyl-CoA + H2O + Oxaloacetate in the cytosol. Oxaloacetate synthase, reversible (EC 2.3.3.1, 2.3.3.3, 4.1.3.7), encoded by 367928.6.493.peg.
- L-malate + NAD+ <-> H+ + NADH + Oxaloacetate in the cytosol. Malate Dehydrogenase (EC 1.1.1.299, 1.1.1.37), no gene assigned.
- ATP + Oxaloacetate -> ADP + CO2 + Phosphoenolpyruvate in the cytosol. phosphoenolpyruvate carboxykinase (EC 4.1.1.49), no gene assigned.
- FADH2 + Ubiquinone-8 <-> FAD + Ubiquinol-8 in the cytosol. succinate dehyrdogenase (EC 1.3.99.1), encoded by 367928.17.peg.636 and 367928.17.peg.637.
- Fumarate + Menaquinol 8 -> Menaquinone 8 + Succinate in the cytosol. fumarate reductase (EC 1.3.99.1), no gene assigned.
- Menaquinone 8 + Succinate -> Fumarate + Menaquinol 8 in the cytosol. succinate dehydrogenase (irreversible) (menaquinone8), encoded by 367928.6.peg.643 and 367928.6.peg.644.
- 2-Demethylmenaquinol 8 + Fumarate -> 2-Demethylmenaquinone 8 + Succinate in the cytosol. fumarate reductase (EC 1.3.99.1), no gene assigned.
- FAD + Succinate <-> FADH2 + Fumarate in the cytosol. succinate dehydrogenase (EC 1.3.5.2), encoded by 367928.17.peg.636 and 367928.17.peg.637.
- Fumarate + Ubiquinol-8 -> Ubiquinone-8 + Succinate in the cytosol. fumarate reductase (EC 1.3.99.1), no gene assigned.
- Ubiquinone-8 + Succinate -> Fumarate + Ubiquinol-8 in the cytosol. succinate dehydrogenase (irreversible) (EC 1.3.5.2), no gene assigned.
- Fumarate + H2O <-> L-malate in the cytosol. Fumarase (EC 4.2.1.2), no gene assigned.
- ATP + CoA + Succinate <-> ADP + phosphate + Succinyl-CoA in the cytosol. succinyl-CoA synthetase (ADP-forming) (EC 6.2.1.5), encoded by 367928.6.875_21.peg or 367928.6.876_20.peg.
- dihydrolipoamide + Succinyl-CoA -> S-Succinyldihydrolipoamide + CoA in the cytosol. succinyl-CoA:enzyme N6-(dihydrolipoyl)lysine S-succinyltransferase, irreversible, encoded by 367928.6.1024_13.peg.